# Nucleotide metabolism - Companilactobacillus crustorum
KEGG pathway lct01232
Organism: Companilactobacillus crustorum (Prokaryotes > Bacteria > Bacilli > Companilactobacillus)
Genes are placed on KEGG's reference pathway by orthology. The organism may not use every step.
Class: Pathway map

## Guanine ribonucleotide biosynthesis, IMP => GDP,GTP (module M00050, partly present)
(1) IMP => Xanthosine 5'-phosphate. IMP + NAD+ + H2O <=> Xanthosine 5'-phosphate + NADH + H+ (R01130, EC 1.1.1.205). Catalysed by IMP dehydrogenase: BI355_0078.
(2) Xanthosine 5'-phosphate => GMP. ATP + Xanthosine 5'-phosphate + Ammonia <=> AMP + Diphosphate + GMP (R01230, EC 6.3.5.2). Catalysed by GMP synthase (glutamine-hydrolysing): BI355_2069. Alternatively: ATP + Xanthosine 5'-phosphate + L-Glutamine + H2O <=> AMP + Diphosphate + GMP + L-Glutamate (R01231, EC 6.3.5.2). Catalysed by GMP synthase (glutamine-hydrolysing): BI355_2069.
(3) GMP <=> GDP. ATP + GMP <=> ADP + GDP (R00332, EC 2.7.4.8). Catalysed by guanylate kinase: BI355_0837, BI355_2177.
(4) GDP <=> GTP. Reaction R00330. No gene is listed for this step.

## Deoxyribonucleotide biosynthesis, ADP/GDP/CDP/UDP => dATP/dGTP/dCTP/dUTP (module M00053, partly present)
(1) ADP => dADP. dADP + Thioredoxin disulfide + H2O <=> Thioredoxin + ADP (R02017, EC 1.17.4.1). Catalysed by ribonucleoside-diphosphate reductase alpha chain: BI355_2182; ribonucleoside-diphosphate reductase beta chain: BI355_2183.
(2) dADP <=> dATP. Reaction R01137. No gene is listed for this step.
(3) New starting compound: GDP => dGDP. dGDP + Thioredoxin disulfide + H2O <=> GDP + Thioredoxin (R02019, EC 1.17.4.1). Catalysed by ribonucleoside-diphosphate reductase alpha chain: BI355_2182; ribonucleoside-diphosphate reductase beta chain: BI355_2183.
(4) dGDP <=> dGTP. Reaction R01857. No gene is listed for this step.
(5) New starting compound: CDP => dCDP. dCDP + Thioredoxin disulfide + H2O <=> Thioredoxin + CDP (R02024, EC 1.17.4.1). Catalysed by ribonucleoside-diphosphate reductase alpha chain: BI355_2182; ribonucleoside-diphosphate reductase beta chain: BI355_2183.
(6) dCDP <=> dCTP. Reaction R02326. No gene is listed for this step.
(7) New starting compound: UDP <=> dUDP. dUDP + Thioredoxin disulfide + H2O <=> Thioredoxin + UDP (R02018, EC 1.17.4.1). Catalysed by ribonucleoside-diphosphate reductase alpha chain: BI355_2182; ribonucleoside-diphosphate reductase beta chain: BI355_2183.
(8) dUDP <=> dUTP. Reaction R02331. No gene is listed for this step.

## Pyrimidine deoxyribonucleotide biosynthesis, UDP => dTTP (module M00938, partly present)
(1) UDP <=> dUDP. Reaction R02018 (BI355_2182, BI355_2183), as in step 7 of module M00053.
(2) dUDP <=> dUTP. Reaction R02331. No gene is listed for this step.
(3) dUTP => dUMP. dUTP + H2O <=> dUMP + Diphosphate (R02100, EC 3.6.1.23). Catalysed by dUTP diphosphatase: BI355_0500.
(4) dUMP => dTMP. dUMP + 5,10-Methylenetetrahydrofolate <=> Dihydrofolate + dTMP (R02101, EC 2.1.1.45). Catalysed by thymidylate synthase: BI355_1122.
(5) dTMP => dTDP. ATP + dTMP <=> ADP + dTDP (R02094, EC 2.7.4.9). Catalysed by dTMP kinase: BI355_0521.
(6) dTDP <=> dTTP. Reaction R02093. No gene is listed for this step.

## Adenine ribonucleotide biosynthesis, IMP => ADP,ATP (module M00049, partly present)
(1) IMP => N6-(1,2-Dicarboxyethyl)-AMP. GTP + IMP + L-Aspartate <=> GDP + Orthophosphate + N6-(1,2-Dicarboxyethyl)-AMP (R01135, EC 6.3.4.4). Catalysed by adenylosuccinate synthase: BI355_2207.
(2) N6-(1,2-Dicarboxyethyl)-AMP => AMP. N6-(1,2-Dicarboxyethyl)-AMP <=> Fumarate + AMP (R01083, EC 4.3.2.2). Catalysed by adenylosuccinate lyase: BI355_1722.
(3) AMP <=> ADP. ATP + AMP <=> 2 ADP (R00127, EC 2.7.4.3). Catalysed by adenylate kinase: BI355_0427.
(4) ADP <=> ATP. Reaction R00331. No gene is listed for this step.

## Pyrimidine ribonucleotide biosynthesis, UMP => UDP/UTP,CDP/CTP (module M00052, partly present)
(1) UMP <=> UDP. ATP + UMP <=> ADP + UDP (R00158, EC 2.7.4.22). Catalysed by uridylate kinase: BI355_0892.
(2) UDP <=> UTP. Reaction R00156. No gene is listed for this step.
(3) UTP => CTP. ATP + UTP + Ammonia <=> ADP + Orthophosphate + CTP (R00571, EC 6.3.4.2). Catalysed by CTP synthase: BI355_0369. Alternatively: ATP + UTP + L-Glutamine + H2O <=> ADP + Orthophosphate + CTP + L-Glutamate (R00573, EC 6.3.4.2). Catalysed by CTP synthase: BI355_0369.
(4) CTP <=> CDP. Reaction R00570. No gene is listed for this step.

## Further reactions
  Guanine => Xanthine. Guanine + H2O <=> Xanthine + Ammonia (R01676, EC 3.5.4.3). Catalysed by guanine deaminase: BI355_0074, BI355_1208.
  Adenine <=> AMP. AMP + Diphosphate <=> Adenine + 5-Phospho-alpha-D-ribose 1-diphosphate (R00190, EC 2.4.2.7). Catalysed by adenine phosphoribosyltransferase: BI355_0916.
  Adenine => Hypoxanthine. Adenine + H2O <=> Hypoxanthine + Ammonia (R01244, EC 3.5.4.2). Catalysed by adenine deaminase: BI355_0014.
  Hypoxanthine => IMP. IMP + Diphosphate <=> Hypoxanthine + 5-Phospho-alpha-D-ribose 1-diphosphate (R01132, EC 2.4.2.8). Catalysed by hypoxanthine phosphoribosyltransferase: BI355_0388.
  GMP => IMP. IMP + Ammonia + NADP+ <=> GMP + NADPH + H+ (R01134, EC 1.7.1.7). Catalysed by GMP reductase: BI355_1435.
  Guanine => GMP. GMP + Diphosphate <=> Guanine + 5-Phospho-alpha-D-ribose 1-diphosphate (R01229, EC 2.4.2.22, 2.4.2.8). Catalysed by hypoxanthine phosphoribosyltransferase: BI355_0388; xanthine phosphoribosyltransferase: BI355_1724.
  dGMP <=> dGDP. ATP + dGMP <=> ADP + dGDP (R02090, EC 2.7.4.8). Catalysed by guanylate kinase: BI355_0837, BI355_2177.
  Uracil => UMP. UMP + Diphosphate <=> Uracil + 5-Phospho-alpha-D-ribose 1-diphosphate (R00966, EC 2.4.2.9). Catalysed by uracil phosphoribosyltransferase: BI355_1331; pyrimidine operon attenuation protein / uracil phosphoribosyltransferase: BI355_1071.
  CMP <=> CDP. ATP + CMP <=> ADP + CDP (R00512, EC 2.7.4.25). Catalysed by CMP/dCMP kinase: BI355_1136.
  Cytidine => Uridine. Cytidine + H2O <=> Uridine + Ammonia (R01878, EC 3.5.4.5). Catalysed by cytidine deaminase: BI355_1025.
  dUMP => dUDP. ATP + dUMP <=> ADP + dUDP (R02098, EC 2.7.4.9). Catalysed by dTMP kinase: BI355_0521.
  Deoxyuridine => dUMP. ATP + Deoxyuridine <=> ADP + dUMP (R02099, EC 2.7.1.21). Catalysed by thymidine kinase: BI355_1335.
  dCMP <=> dCDP. ATP + dCMP <=> ADP + dCDP (R01665, EC 2.7.4.25). Catalysed by CMP/dCMP kinase: BI355_1136.
  Deoxycytidine => Deoxyuridine. Deoxycytidine + H2O <=> Deoxyuridine + Ammonia (R02485, EC 3.5.4.5). Catalysed by cytidine deaminase: BI355_1025.
  Thymidine => dTMP. ATP + Thymidine <=> ADP + dTMP (R01567, EC 2.7.1.21). Catalysed by thymidine kinase: BI355_1335.
  Xanthine => Xanthosine 5'-phosphate. Xanthosine 5'-phosphate + Diphosphate <=> Xanthine + 5-Phospho-alpha-D-ribose 1-diphosphate (R02142, EC 2.4.2.22, 2.4.2.8). Catalysed by hypoxanthine phosphoribosyltransferase: BI355_0388; xanthine phosphoribosyltransferase: BI355_1724.
  ATP => dATP. ATP + Formate <=> dATP + CO2 + H2O (R11634, EC 1.1.98.6). Catalysed by ribonucleoside-triphosphate reductase (formate): BI355_1461.
  GTP => dGTP. GTP + Formate <=> dGTP + CO2 + H2O (R11633, EC 1.1.98.6). Catalysed by ribonucleoside-triphosphate reductase (formate): BI355_1461.
  UTP => dUTP. UTP + Formate <=> dUTP + CO2 + H2O (R11635, EC 1.1.98.6). Catalysed by ribonucleoside-triphosphate reductase (formate): BI355_1461.
  CTP => dCTP. CTP + Formate <=> dCTP + CO2 + H2O (R11636, EC 1.1.98.6). Catalysed by ribonucleoside-triphosphate reductase (formate): BI355_1461.
  XTP => Xanthosine 5'-phosphate. XTP + H2O <=> Xanthosine 5'-phosphate + Diphosphate (R02720, EC 3.6.1.66). Catalysed by XTP/dITP diphosphohydrolase: BI355_0570.
  dITP => 2'-Deoxyinosine 5'-phosphate. dITP + H2O <=> 2'-Deoxyinosine 5'-phosphate + Diphosphate (R03531, EC 3.6.1.66). Catalysed by XTP/dITP diphosphohydrolase: BI355_0570.
  dAMP <=> dADP. ATP + dAMP <=> ADP + dADP (R01547, EC 2.7.4.3). Catalysed by adenylate kinase: BI355_0427.
